Pathway: Pentose phosphate pathway - Moraxella catarrhalis BBH18
KEGG pathway mct00030
Organism: Moraxella catarrhalis BBH18 (Prokaryotes > Bacteria > other Gammaproteobacteria > Moraxella)
Projected from a reference pathway through KEGG orthologs, so not all of it need apply to this organism.
Class: Metabolism > Carbohydrate metabolism

Pentose phosphate pathway (Pentose phosphate cycle) (module M00004, partly present):
1. beta-D-Glucose 6-phosphate => D-Glucono-1,5-lactone 6-phosphate. Reaction R02736 or R10907. No gene is listed for this step.
2. D-Glucono-1,5-lactone 6-phosphate => 6-Phospho-D-gluconate. Reaction R02035. No gene is listed for this step.
3. 6-Phospho-D-gluconate => D-Ribulose 5-phosphate. Reaction R01528 or R10221. No gene is listed for this step.
4. D-Ribulose 5-phosphate <=> D-Xylulose 5-phosphate (R01529, EC 5.1.3.1). Catalysed by ribulose-phosphate 3-epimerase: rpe (MCR_1077).
5. From the product of step 3: D-Ribulose 5-phosphate <=> D-Ribose 5-phosphate. D-Ribose 5-phosphate <=> D-Ribulose 5-phosphate (R01056, EC 5.3.1.6). Catalysed by ribose 5-phosphate isomerase A: rpiA (MCR_1086).
6. D-Ribose 5-phosphate + D-Xylulose 5-phosphate <=> Sedoheptulose 7-phosphate + D-Glyceraldehyde 3-phosphate. Sedoheptulose 7-phosphate + D-Glyceraldehyde 3-phosphate <=> D-Ribose 5-phosphate + D-Xylulose 5-phosphate (R01641, EC 2.2.1.1). Catalysed by transketolase: tkt (MCR_0537).
7. Sedoheptulose 7-phosphate + D-Glyceraldehyde 3-phosphate <=> D-Erythrose 4-phosphate + D-Fructose 6-phosphate. Reaction R08575. No gene is listed for this step.
8. D-Erythrose 4-phosphate + D-Xylulose 5-phosphate <=> D-Fructose 6-phosphate + D-Glyceraldehyde 3-phosphate. D-Fructose 6-phosphate + D-Glyceraldehyde 3-phosphate <=> D-Erythrose 4-phosphate + D-Xylulose 5-phosphate (R01067, EC 2.2.1.1). Catalysed by transketolase: tkt.
9. D-Fructose 6-phosphate <=> alpha-D-Glucose 6-phosphate. alpha-D-Glucose 6-phosphate <=> D-Fructose 6-phosphate (R13199, EC 5.3.1.9). Catalysed by glucose-6-phosphate isomerase: pgi (MCR_1808).
10. alpha-D-Glucose 6-phosphate <=> beta-D-Glucose 6-phosphate (R02739, EC 5.3.1.9). Catalysed by glucose-6-phosphate isomerase: pgi.

Further reactions:
* D-Fructose 1,6-bisphosphate <=> D-Glyceraldehyde 3-phosphate. D-Fructose 1,6-bisphosphate <=> Glycerone phosphate + D-Glyceraldehyde 3-phosphate (R01068, EC 4.1.2.13). Catalysed by fructose-bisphosphate aldolase, class II: fbaB (MCR_1028).
* D-Ribose 5-phosphate <=> 5-Phospho-alpha-D-ribose 1-diphosphate. ATP + D-Ribose 5-phosphate <=> AMP + 5-Phospho-alpha-D-ribose 1-diphosphate (R01049, EC 2.7.6.1). Catalysed by ribose-phosphate pyrophosphokinase: prsA (MCR_0184).
* D-Fructose 1,6-bisphosphate => D-Fructose 6-phosphate. D-Fructose 1,6-bisphosphate + H2O <=> D-Fructose 6-phosphate + Orthophosphate (R00762, EC 3.1.3.11). Catalysed by fructose-1,6-bisphosphatase I: fbp (MCR_0403).
* alpha-D-Glucose 6-phosphate <=> beta-D-Fructose 6-phosphate (R02740, EC 5.3.1.9). Catalysed by glucose-6-phosphate isomerase: pgi.

Modules complete in this genome:
* PRPP biosynthesis, ribose-5P => PRPP (M00005)
